De Novo Triacylglycerol Biosynthesis TG(22:1(13Z)/22:2(13Z,16Z)/20:3(8Z,11Z,14Z)) (SMP0036900, PW037802)

Organism: Homo sapiens
Category: Metabolic

Description:
A triglyceride (TG, triacylglycerol, TAG, or triacylglyceride) is an ester derived from glycerol and three fatty acids. Triglycerides are the main constituents of body fat in humans and other animals, as well as vegetable fat. They are also present in the blood to enable the bidirectional transference of adipose fat and blood glucose from the liver, and are a major component of human skin oils. (Wikipedia) De novo biosynthesis of triglycerides is also known as the phosphatidic acid pathway, and it is mainly associated with the liver and adipose tissue. All membrane-localized enzymes are coloured dark green in the image. First, dihydroxyacetone phosphate (or glycerone phosphate) from glycolysis is used by the cytosolic enzyme glycerol-3-phosphate dehydrogenase [NAD(+)] to synthesize sn-glycerol 3-phosphate. Second, the mitochondrial outer membrane enzyme glycerol-3-phosphate acyltransferase esterifies an acyl-group to the sn-1 position of sn-glycerol 3-phosphate to form 1-acyl-sn-glycerol 3-phosphate (lysophosphatidic acid or LPA). The next three steps are localized to the endoplasmic reticulum membrane. The enzyme 1-acyl-sn-glycerol-3-phosphate acyltransferase converts LPA into phosphatidic acid (1,2-diacyl-sn-glycerol 3-phosphate) by esterifying an acyl-group to the sn-2 position of the glycerol backbone. Next, magnesium-dependent phosphatidate phosphatase catalyzes the conversion of phosphatidic acid into diacylglycerol. Last, the enzyme diacylglycerol O-acyltransferase synthesizes triacylglycerol from diacylglycerol and a fatty acyl-CoA.

Proteins:
Glycerol-3-phosphate acyltransferase 1, mitochondrial (GPAM, Q9HCL2); Glycerol-3-phosphate dehydrogenase [NAD(+)], cytoplasmic (GPD1, P21695); 1-acyl-sn-glycerol-3-phosphate acyltransferase alpha (AGPAT1, Q99943); Diacylglycerol O-acyltransferase 1 (DGAT1, O75907); Phosphatidate phosphatase LPIN1 (LPIN1, Q14693)

Metabolites:
Coenzyme A; DG(22:1(13Z)/22:2(13Z,16Z)/0:0); Dihomo-gamma-Linolenoyl-CoA; Dihydroxyacetone phosphate; Docosadienoyl-CoA; Erucoyl-CoA; Glycerol 3-phosphate; Hydrogen Ion; LPA(22:1(13Z)/0:0); NAD; NADH; PA(22:1(13Z)/22:2(13Z,16Z)); Phosphate; TG(22:1(13Z)/22:2(13Z,16Z)/20:3(8Z,11Z,14Z)); Water

Reactions:
1. NADH + Dihydroxyacetone phosphate + Hydrogen Ion => NAD + Glycerol 3-phosphate; catalyst: Glycerol-3-phosphate dehydrogenase [NAD(+)], cytoplasmic (GPD1)
2. Glycerol 3-phosphate + Erucoyl-CoA => Coenzyme A + LPA(22:1(13Z)/0:0); catalyst: Glycerol-3-phosphate acyltransferase 1, mitochondrial (GPAM)
3. LPA(22:1(13Z)/0:0) + Docosadienoyl-CoA => Coenzyme A + PA(22:1(13Z)/22:2(13Z,16Z)); catalyst: 1-acyl-sn-glycerol-3-phosphate acyltransferase alpha (AGPAT1)
4. Water + PA(22:1(13Z)/22:2(13Z,16Z)) => DG(22:1(13Z)/22:2(13Z,16Z)/0:0) + Phosphate; catalyst: Phosphatidate phosphatase LPIN1 (LPIN1)
5. Dihomo-gamma-Linolenoyl-CoA + DG(22:1(13Z)/22:2(13Z,16Z)/0:0) => Coenzyme A + TG(22:1(13Z)/22:2(13Z,16Z)/20:3(8Z,11Z,14Z)); catalyst: Diacylglycerol O-acyltransferase 1 (DGAT1)

Linked pathways:
Glycolysis via Dihydroxyacetone phosphate

References:
PMID 18238778, PMID 21873652, PMID 16214399, PMID 8944226, PMID 24549054, PMID 7772607, PMID 14702039, PMID 17974005